# Microbial metabolism in diverse environments - Brucella sp. 2002734562 (part 2 of 2)
KEGG pathway bru01120
Organism: Brucella sp. 2002734562 (Prokaryotes > Bacteria > Alphaproteobacteria > Brucella)
Genes are placed on KEGG's reference pathway by orthology. The organism may not use every step.

[Further reactions]
Pyruvate <=> Acetyl-CoA. Pyruvate + CoA + NAD+ <=> Acetyl-CoA + CO2 + NADH + H+ (R00209, EC 1.2.1.104). Catalysed by pyruvate dehydrogenase E1 component subunit alpha: BFS01_05490; pyruvate dehydrogenase E1 component subunit beta: BFS01_05485; dihydrolipoyl dehydrogenase: BFS01_05475, BFS01_09150, BFS01_13760; pyruvate dehydrogenase E2 component (dihydrolipoyllysine-residue acetyltransferase): BFS01_05480, BFS01_10570.
Pyruvate + Succinate semialdehyde <=> 2,4-Dihydroxyhept-2-enedioate. Succinate semialdehyde + Pyruvate <=> 2,4-Dihydroxyhept-2-enedioate (R01647, EC 4.1.2.52). Catalysed by 4-hydroxy-2-oxoheptanedioate aldolase: BFS01_04105, BFS01_15675.
Succinate semialdehyde <=> Succinate. Succinate semialdehyde + NAD+ + H2O <=> Succinate + NADH + H+ (R00713, EC 1.2.1.16). Catalysed by succinate-semialdehyde dehydrogenase / glutarate-semialdehyde dehydrogenase: gabD, BFS01_14260, BFS01_15245.
Succinate semialdehyde <=> Succinate. Succinate semialdehyde + NADP+ + H2O <=> Succinate + NADPH + H+ (R00714, EC 1.2.1.16, 1.2.1.79). Catalysed by succinate-semialdehyde dehydrogenase / glutarate-semialdehyde dehydrogenase: gabD, BFS01_14260, BFS01_15245.
(S)-3-Hydroxybutanoyl-CoA <=> Acetoacetyl-CoA. (S)-3-Hydroxybutanoyl-CoA + NADP+ <=> Acetoacetyl-CoA + NADPH + H+ (R01976, EC 1.1.1.157). Catalysed by 3-hydroxybutyryl-CoA dehydrogenase: BFS01_09380, BFS01_11435, BFS01_15300.
Adipyl-CoA <=> 5-Carboxy-2-pentenoyl-CoA. Adipyl-CoA + FAD <=> 5-Carboxy-2-pentenoyl-CoA + FADH2 (R06943, EC 1.3.99.-). Catalysed by acyl-CoA dehydrogenase: BFS01_11425, BFS01_15310.
L-Glutamate <=> L-Glutamine. 2 L-Glutamate + NADP+ <=> L-Glutamine + 2-Oxoglutarate + NADPH + H+ (R00114, EC 1.4.1.13). Catalysed by glutamate synthase (NADPH) large chain: BFS01_10655; glutamate synthase (NADPH) small chain: gltD.
L-Glutamate <=> 2-Oxoglutarate. L-Glutamate + NAD+ + H2O <=> 2-Oxoglutarate + Ammonia + NADH + H+ (R00243, EC 1.4.1.2). Catalysed by glutamate dehydrogenase: BFS01_08675.
2-Oxoglutarate <=> Succinyl-CoA. 2-Oxoglutarate + CoA + NAD+ <=> Succinyl-CoA + CO2 + NADH + H+ (R08549, EC 1.2.1.105). Catalysed by 2-oxoglutarate dehydrogenase E1 component: BFS01_09175; dihydrolipoyl dehydrogenase: BFS01_05475, BFS01_09150, BFS01_13760; 2-oxoglutarate dehydrogenase E2 component (dihydrolipoamide succinyltransferase): BFS01_09170.
4-Aminobutanoate <=> Succinate semialdehyde. 4-Aminobutanoate + Pyruvate <=> Succinate semialdehyde + L-Alanine (R10178, EC 2.6.1.96). Catalysed by 4-aminobutyrate---pyruvate transaminase: BFS01_00885.
L-Glutamate <=> L-Glutamyl-tRNA(Glu). tRNA(Glu) + L-Glutamate + ATP <=> L-Glutamyl-tRNA(Glu) + Diphosphate + AMP (R05578, EC 6.1.1.17). Catalysed by glutamyl-tRNA synthetase: BFS01_04930, BFS01_05570.
(S)-4-Amino-5-oxopentanoate <=> 5-Aminolevulinate. 5-Aminolevulinate <=> (S)-4-Amino-5-oxopentanoate (R02272, EC 5.4.3.8). Catalysed by glutamate-1-semialdehyde 2,1-aminomutase: BFS01_15410.
5-Aminolevulinate <=> Porphobilinogen. 2 5-Aminolevulinate <=> Porphobilinogen + 2 H2O (R00036, EC 4.2.1.24). Catalysed by porphobilinogen synthase: BFS01_03700.
Porphobilinogen <=> Hydroxymethylbilane. 4 Porphobilinogen + H2O <=> Hydroxymethylbilane + 4 Ammonia (R00084, EC 2.5.1.61). Catalysed by hydroxymethylbilane synthase: BFS01_09000.
Hydroxymethylbilane <=> Uroporphyrinogen III. Hydroxymethylbilane <=> Uroporphyrinogen III + H2O (R03165, EC 4.2.1.75). Catalysed by uroporphyrinogen-III synthase: BFS01_08995.
Uroporphyrinogen III <=> Precorrin 2. 2 S-Adenosyl-L-methionine + Uroporphyrinogen III <=> 2 S-Adenosyl-L-homocysteine + Precorrin 2 (R03194, EC 2.1.1.107). Catalysed by uroporphyrin-III C-methyltransferase / precorrin-2 dehydrogenase / sirohydrochlorin ferrochelatase: BFS01_00830; uroporphyrin-III C-methyltransferase: BFS01_06280.
Precorrin 2 <=> Sirohydrochlorin. Precorrin 2 + NAD+ <=> Sirohydrochlorin + NADH + H+ (R03947, EC 1.3.1.76). Catalysed by uroporphyrin-III C-methyltransferase / precorrin-2 dehydrogenase / sirohydrochlorin ferrochelatase: BFS01_00830.
Isocitrate <=> Glyoxylate. Isocitrate <=> Succinate + Glyoxylate (R00479, EC 4.1.3.1). Catalysed by isocitrate/methylisocitrate lyase: BFS01_07755.
3-Phospho-D-glycerate <=> 3-Phosphonooxypyruvate. 3-Phospho-D-glycerate + NAD+ <=> 3-Phosphonooxypyruvate + NADH + H+ (R01513, EC 1.1.1.95). Catalysed by D-3-phosphoglycerate dehydrogenase / 2-oxoglutarate reductase: BFS01_08100, BFS01_14090.
Glycerone phosphate <=> Methylglyoxal. Glycerone phosphate <=> Methylglyoxal + Orthophosphate (R01016, EC 4.2.3.3). Catalysed by methylglyoxal synthase: BFS01_15115.
D-Fructose 6-phosphate <=> D-Erythrose 4-phosphate. D-Fructose 6-phosphate + Orthophosphate <=> Acetyl phosphate + D-Erythrose 4-phosphate + H2O (R00761, EC 4.1.2.22). Catalysed by xylulose-5-phosphate/fructose-6-phosphate phosphoketolase: BFS01_14325.
D-Ribose 5-phosphate <=> 5-Phospho-alpha-D-ribose 1-diphosphate. ATP + D-Ribose 5-phosphate <=> AMP + 5-Phospho-alpha-D-ribose 1-diphosphate (R01049, EC 2.7.6.1). Catalysed by ribose-phosphate pyrophosphokinase: BFS01_07365.
D-Lysine <=> 6-Amino-2-oxohexanoate. D-Lysine + 2-Oxo acid <=> 6-Amino-2-oxohexanoate + D-Amino acid (R02851, EC 2.6.1.21). Catalysed by D-alanine transaminase: BFS01_11845.
L-Serine <=> O-Acetyl-L-serine. L-Serine + Acetyl-CoA <=> O-Acetyl-L-serine + CoA (R00586, EC 2.3.1.30). Catalysed by serine O-acetyltransferase: BFS01_06100.
Hydrogen sulfide + O-Acetyl-L-serine <=> Acetate + L-Cysteine. O-Acetyl-L-serine + Hydrogen sulfide <=> L-Cysteine + Acetate (R00897, EC 2.5.1.47). Catalysed by cysteine synthase: BFS01_05110, BFS01_09375.
L-Serine <=> 5,10-Methylenetetrahydromethanopterin. L-Serine + 5,6,7,8-Tetrahydromethanopterin <=> 5,10-Methylenetetrahydromethanopterin + Glycine + H2O (R09099, EC 2.1.2.1). Catalysed by glycine hydroxymethyltransferase: glyA.
2-Phospho-D-glycerate <=> 3-Phospho-D-glycerate (R01518, EC 5.4.2.11). Catalysed by 2,3-bisphosphoglycerate-dependent phosphoglycerate mutase: BFS01_15135.
alpha-D-Glucose 6-phosphate <=> beta-D-Fructose 6-phosphate (R02740, EC 5.3.1.9). Catalysed by glucose-6-phosphate isomerase: BFS01_01510.
3-Fumarylpyruvate <=> Fumarate + Pyruvate. 3-Fumarylpyruvate + H2O <=> Fumarate + Pyruvate (R01085, EC 3.7.1.20). Catalysed by fumarylpyruvate hydrolase: BFS01_00280.
4-Hydroxybenzoate <=> Phenol. 4-Hydroxybenzoate <=> Phenol + CO2 (R01238, EC 4.1.1.61). Catalysed by flavin prenyltransferase: BFS01_14645.
3,4-Dihydroxybenzoate <=> 3-Carboxy-cis,cis-muconate. 3,4-Dihydroxybenzoate + Oxygen <=> 3-Carboxy-cis,cis-muconate (R01631, EC 1.13.11.3). Catalysed by protocatechuate 3,4-dioxygenase, alpha subunit: BFS01_13195; protocatechuate 3,4-dioxygenase, beta subunit: BFS01_13200.
4-Hydroxybenzoate <=> 3,4-Dihydroxybenzoate. 4-Hydroxybenzoate + Oxygen + NADPH + H+ <=> 3,4-Dihydroxybenzoate + NADP+ + H2O (R01298, EC 1.14.13.2). Catalysed by p-hydroxybenzoate 3-monooxygenase: BFS01_13220.
2,3-Dihydroxytoluene <=> 2-Hydroxy-6-keto-2,4-heptadienoate. 2,3-Dihydroxytoluene + Oxygen <=> 2-Hydroxy-6-keto-2,4-heptadienoate (R04089, EC 1.13.11.2). Catalysed by catechol 2,3-dioxygenase: BFS01_04115.
S-(Hydroxymethyl)glutathione <=> S-Formylglutathione. S-(Hydroxymethyl)glutathione + NAD+ <=> S-Formylglutathione + NADH + H+ (R06983, EC 1.1.1.284). Catalysed by S-(hydroxymethyl)glutathione dehydrogenase / alcohol dehydrogenase: BFS01_00600.
S-Formylglutathione <=> Formate. S-Formylglutathione + H2O <=> Formate + Glutathione (R00527, EC 3.1.2.12). Catalysed by S-formylglutathione hydrolase: BFS01_00585.
2-Dehydro-3-deoxy-D-gluconate <=> (4S)-4,6-Dihydroxy-2,5-dioxohexanoate. 2-Dehydro-3-deoxy-D-gluconate + NAD+ <=> (4S)-4,6-Dihydroxy-2,5-dioxohexanoate + NADH + H+ (R01542, EC 1.1.1.127). Catalysed by 2-dehydro-3-deoxy-D-gluconate 5-dehydrogenase: BFS01_11620.
L-Aspartate 4-semialdehyde <=> (2S,4S)-4-Hydroxy-2,3,4,5-tetrahydrodipicolinate. L-Aspartate 4-semialdehyde + Pyruvate <=> (2S,4S)-4-Hydroxy-2,3,4,5-tetrahydrodipicolinate + H2O (R10147, EC 4.3.3.7). Catalysed by 4-hydroxy-tetrahydrodipicolinate synthase: BFS01_03175, BFS01_14225.
2-Oxohept-3-enedioate <=> 2,4-Dihydroxyhept-2-enedioate. 2-Oxohept-3-enedioate + H2O <=> 2,4-Dihydroxyhept-2-enedioate (R04132, EC 4.2.1.-). Catalysed by 2-oxo-hept-3-ene-1,7-dioate hydratase: BFS01_15680.
3-Hydroxypimeloyl-CoA <=> 3-Oxopimeloyl-CoA. 3-Hydroxypimeloyl-CoA + NAD+ <=> 3-Oxopimeloyl-CoA + NADH + H+ (R05305, EC 1.1.1.35). Catalysed by 3-hydroxyacyl-CoA dehydrogenase / enoyl-CoA hydratase / 3-hydroxybutyryl-CoA epimerase: BFS01_12515.
Xanthine <=> Urate. Xanthine + NAD+ + H2O <=> Urate + NADH + H+ (R02103, EC 1.17.1.4). Catalysed by xanthine dehydrogenase small subunit: BFS01_01800.
5-Hydroxyisourate <=> 5-Hydroxy-2-oxo-4-ureido-2,5-dihydro-1H-imidazole-5-carboxylate. 5-Hydroxyisourate + H2O <=> 5-Hydroxy-2-oxo-4-ureido-2,5-dihydro-1H-imidazole-5-carboxylate (R06601, EC 3.5.2.17). Catalysed by 5-hydroxyisourate hydrolase: BFS01_02515.
(S)-Allantoin <=> Allantoate. (S)-Allantoin + H2O <=> Allantoate (R02425, EC 3.5.2.5). Catalysed by allantoinase: BFS01_01790.
Urea <=> HCO3- + Ammonia. Urea + 2 H2O <=> HCO3- + 2 Ammonia (R13420, EC 3.5.1.5). Catalysed by urease subunit alpha: BFS01_01430, BFS01_06555; urease subunit beta: BFS01_01425, BFS01_06550; urease subunit gamma: BFS01_01415, BFS01_06545.
Ammonia <=> L-Glutamine. ATP + L-Glutamate + Ammonia <=> ADP + Orthophosphate + L-Glutamine (R00253, EC 6.3.1.2). Catalysed by glutamine synthetase: BFS01_04875, BFS01_12645, BFS01_12800.
(S)-Ureidoglycine <=> (S)-Ureidoglycolate. (S)-Ureidoglycine + H2O <=> (S)-Ureidoglycolate + Ammonia (R05554, EC 3.5.3.26). Catalysed by (S)-ureidoglycine aminohydrolase: BFS01_01785.
Acrylic acid <=> Acrylamide. Acrylic acid + Ammonia <=> Acrylamide + H2O (R05551, EC 3.5.1.4). Catalysed by amidase: BFS01_10865, BFS01_15385.
3'-Phosphoadenylyl sulfate <=> Adenylyl sulfate. 3'-Phosphoadenylyl sulfate + H2O <=> Adenylyl sulfate + Orthophosphate (R00508, EC 3.1.3.7). Catalysed by 3'(2'), 5'-bisphosphate nucleotidase: BFS01_00900.
O-Succinyl-L-homoserine + Hydrogen sulfide <=> L-Homocysteine + Succinate (R01288, EC 2.5.1.-). Catalysed by O-succinylhomoserine sulfhydrylase: BFS01_01600.
3-Oxoadipate <=> 3-Oxoadipyl-CoA. Succinyl-CoA + 3-Oxoadipate <=> Succinate + 3-Oxoadipyl-CoA (R02990, EC 2.8.3.6). Catalysed by 3-oxoadipate CoA-transferase, alpha subunit: BFS01_13235; 3-oxoadipate CoA-transferase, beta subunit: BFS01_13240.
Thiosulfate <=> Sulfite. Thiosulfate + Cyanide ion <=> Sulfite + Thiocyanate (R01931, EC 2.8.1.1). Catalysed by thiosulfate/3-mercaptopyruvate sulfurtransferase: sseA (BFS01_05120).
D-Glucose 1-phosphate <=> UDP-glucose. UTP + D-Glucose 1-phosphate <=> Diphosphate + UDP-glucose (R00289, EC 2.7.7.9). Catalysed by UTP--glucose-1-phosphate uridylyltransferase: BFS01_10740.
UDP-glucose <=> UDP-glucuronate. UDP-glucose + H2O + 2 NAD+ <=> UDP-glucuronate + 2 NADH + 2 H+ (R00286, EC 1.1.1.22). Catalysed by UDPglucose 6-dehydrogenase: BFS01_13675.
O-Phospho-L-serine <=> L-Serine. O-Phospho-L-serine + H2O <=> L-Serine + Orthophosphate (R00582, EC 3.1.3.3). Catalysed by phosphoserine phosphatase: BFS01_06705.
Ethanol <=> Acetaldehyde. Ethanol + NAD+ <=> Acetaldehyde + NADH + H+ (R00754, EC 1.1.1.1). Catalysed by S-(hydroxymethyl)glutathione dehydrogenase / alcohol dehydrogenase: BFS01_00600; alcohol dehydrogenase, propanol-preferring: BFS01_00940.
D-Fructose 1-phosphate <=> Glycerone phosphate. D-Fructose 1-phosphate <=> Glycerone phosphate + D-Glyceraldehyde (R02568, EC 4.1.2.13). Catalysed by fructose-bisphosphate aldolase, class II: BFS01_12140.
alpha-D-Glucose <=> beta-D-Glucose (R01602, EC 5.1.3.3). Catalysed by aldose 1-epimerase: BFS01_04160.
beta-D-Glucose <=> beta-D-Glucose 6-phosphate. ATP + beta-D-Glucose <=> ADP + beta-D-Glucose 6-phosphate (R01600, EC 2.7.1.2). Catalysed by glucokinase: BFS01_15120.
alpha-D-Glucose <=> alpha-D-Glucose 6-phosphate. ATP + alpha-D-Glucose <=> ADP + alpha-D-Glucose 6-phosphate (R01786, EC 2.7.1.2). Catalysed by glucokinase: BFS01_15120.
D-Glucose 1-phosphate <=> alpha-D-Glucose 6-phosphate (R00959, EC 5.4.2.2). Catalysed by phosphoglucomutase: BFS01_00260.
Butanoyl-CoA <=> Crotonoyl-CoA. Butanoyl-CoA + FAD <=> FADH2 + Crotonoyl-CoA (R01175, EC 1.3.8.1). Catalysed by butyryl-CoA dehydrogenase: BFS01_14125.
myo-Inositol <=> 2,4,6/3,5-Pentahydroxycyclohexanone. myo-Inositol + NAD+ <=> 2,4,6/3,5-Pentahydroxycyclohexanone + NADH + H+ (R01183, EC 1.1.1.18). Catalysed by myo-inositol 2-dehydrogenase / D-chiro-inositol 1-dehydrogenase: BFS01_12895.
2,4,6/3,5-Pentahydroxycyclohexanone <=> 3D-3,5/4-Trihydroxycyclohexane-1,2-dione. 2,4,6/3,5-Pentahydroxycyclohexanone <=> 3D-3,5/4-Trihydroxycyclohexane-1,2-dione + H2O (R02782, EC 4.2.1.44). Catalysed by inosose dehydratase: BFS01_12875.
3D-3,5/4-Trihydroxycyclohexane-1,2-dione <=> 5-Deoxy-D-glucuronate. 3D-3,5/4-Trihydroxycyclohexane-1,2-dione + H2O <=> 5-Deoxy-D-glucuronate (R08603, EC 3.7.1.22). Catalysed by 3D-(3,5/4)-trihydroxycyclohexane-1,2-dione acylhydrolase (decyclizing): BFS01_12880.
5-Deoxy-D-glucuronate <=> 2-Deoxy-5-keto-D-gluconic acid (R08503, EC 5.3.1.30). Catalysed by 5-deoxy-glucuronate isomerase: BFS01_12870.
2-Deoxy-5-keto-D-gluconic acid <=> 2-Deoxy-5-keto-D-gluconic acid 6-phosphate. 2-Deoxy-5-keto-D-gluconic acid + ATP <=> 2-Deoxy-5-keto-D-gluconic acid 6-phosphate + ADP (R05661, EC 2.7.1.92). Catalysed by 5-dehydro-2-deoxygluconokinase: BFS01_12885.
D-Glucuronate <=> D-Fructuronate (R01482, EC 5.3.1.12). Catalysed by glucuronate isomerase: BFS01_12415, BFS01_12420.
Pyridoxamine <=> Pyridoxal. Pyridoxamine + H2O + Oxygen <=> Pyridoxal + Ammonia + Hydrogen peroxide (R01710, EC 1.4.3.5). Catalysed by pyridoxamine 5'-phosphate oxidase: BFS01_02095.
Pyridoxine <=> Pyridoxal. Pyridoxine + Oxygen <=> Pyridoxal + Hydrogen peroxide (R01711, EC 1.4.3.5). Catalysed by pyridoxamine 5'-phosphate oxidase: BFS01_02095.
L-Homoserine <=> O-Phospho-L-homoserine. ATP + L-Homoserine <=> ADP + O-Phospho-L-homoserine (R01771, EC 2.7.1.39). Catalysed by homoserine kinase type II: BFS01_02370.
O-Phospho-L-homoserine <=> L-Threonine. O-Phospho-L-homoserine + H2O <=> L-Threonine + Orthophosphate (R01466, EC 4.2.3.1). Catalysed by threonine synthase: BFS01_02410.
L-Threonine <=> Glycine. L-Threonine <=> Glycine + Acetaldehyde (R00751, EC 4.1.2.48). Catalysed by threonine aldolase: BFS01_10650.
L-Homoserine <=> L-Aspartate 4-semialdehyde. L-Homoserine + NAD+ <=> L-Aspartate 4-semialdehyde + NADH + H+ (R01773, EC 1.1.1.3). Catalysed by homoserine dehydrogenase: BFS01_06155.
L-Homoserine <=> L-Aspartate 4-semialdehyde. L-Homoserine + NADP+ <=> L-Aspartate 4-semialdehyde + NADPH + H+ (R01775, EC 1.1.1.3). Catalysed by homoserine dehydrogenase: BFS01_06155.
L-Homoserine <=> O-Succinyl-L-homoserine. Succinyl-CoA + L-Homoserine <=> CoA + O-Succinyl-L-homoserine (R01777, EC 2.3.1.46). Catalysed by homoserine O-succinyltransferase/O-acetyltransferase: BFS01_13935.
2,4-Diketo-3-deoxy-L-fuconate <=> (S)-Lactate. 2,4-Diketo-3-deoxy-L-fuconate + H2O <=> (S)-Lactate + Pyruvate (R10691, EC 3.7.1.26). Catalysed by 2,4-didehydro-3-deoxy-L-rhamnonate hydrolase: BFS01_01150.
D-Mannonate <=> D-Fructuronate. D-Mannonate + NAD+ <=> D-Fructuronate + NADH + H+ (R02454, EC 1.1.1.57). Catalysed by fructuronate reductase: BFS01_12425.
N-Succinyl-LL-2,6-diaminoheptanedioate <=> LL-2,6-Diaminoheptanedioate. N-Succinyl-LL-2,6-diaminoheptanedioate + H2O <=> Succinate + LL-2,6-Diaminoheptanedioate (R02734, EC 3.5.1.18). Catalysed by succinyl-diaminopimelate desuccinylase: BFS01_15040.
LL-2,6-Diaminoheptanedioate <=> meso-2,6-Diaminoheptanedioate (R02735, EC 5.1.1.7). Catalysed by diaminopimelate epimerase: BFS01_09205.
meso-2,6-Diaminoheptanedioate <=> L-Lysine. meso-2,6-Diaminoheptanedioate <=> L-Lysine + CO2 (R00451, EC 4.1.1.20). Catalysed by diaminopimelate decarboxylase: BFS01_09450.
L-Fuculose 1-phosphate <=> (S)-Lactaldehyde + Glycerone phosphate. L-Fuculose 1-phosphate <=> Glycerone phosphate + (S)-Lactaldehyde (R02262, EC 4.1.2.17). Catalysed by L-fuculose-phosphate aldolase: BFS01_15420.
2-Carboxy-2,5-dihydro-5-oxofuran-2-acetate <=> 3-Carboxy-cis,cis-muconate (R03307, EC 5.5.1.2). Catalysed by 3-carboxy-cis,cis-muconate cycloisomerase: BFS01_13190.
2-Carboxy-2,5-dihydro-5-oxofuran-2-acetate <=> 2-Oxo-2,3-dihydrofuran-5-acetate. 2-Carboxy-2,5-dihydro-5-oxofuran-2-acetate <=> 2-Oxo-2,3-dihydrofuran-5-acetate + CO2 (R03470, EC 4.1.1.44). Catalysed by 4-carboxymuconolactone decarboxylase: BFS01_13205.
3-Hydroxy-3-(4-methylpent-3-en-1-yl)glutaryl-CoA <=> 7-Methyl-3-oxo-6-octenoyl-CoA. 3-Hydroxy-3-(4-methylpent-3-en-1-yl)glutaryl-CoA <=> 7-Methyl-3-oxo-6-octenoyl-CoA + Acetate (R08090, EC 4.1.3.4). Catalysed by hydroxymethylglutaryl-CoA lyase: BFS01_00075.
(2E)-5-Methylhexa-2,4-dienoyl-CoA <=> 3-Hydroxy-5-methylhex-4-enoyl-CoA. (2E)-5-Methylhexa-2,4-dienoyl-CoA + H2O <=> 3-Hydroxy-5-methylhex-4-enoyl-CoA (R08093, EC 4.2.1.17). Catalysed by enoyl-CoA hydratase: BFS01_10410, BFS01_15305; 3-hydroxyacyl-CoA dehydrogenase / enoyl-CoA hydratase / 3-hydroxybutyryl-CoA epimerase: BFS01_12515.
3-Hydroxy-5-methylhex-4-enoyl-CoA <=> 5-Methyl-3-oxo-4-hexenoyl-CoA. 3-Hydroxy-5-methylhex-4-enoyl-CoA + NAD+ <=> 5-Methyl-3-oxo-4-hexenoyl-CoA + NADH + H+ (R08094, EC 1.1.1.35). Catalysed by 3-hydroxyacyl-CoA dehydrogenase / enoyl-CoA hydratase / 3-hydroxybutyryl-CoA epimerase: BFS01_12515.
O-Phospho-L-serine <=> 3-Phosphonooxypyruvate. O-Phospho-L-serine + 2-Oxoglutarate <=> 3-Phosphonooxypyruvate + L-Glutamate (R04173, EC 2.6.1.52). Catalysed by phosphoserine aminotransferase: BFS01_08105.
2,3,4,5-Tetrahydrodipicolinate <=> (2S,4S)-4-Hydroxy-2,3,4,5-tetrahydrodipicolinate. 2,3,4,5-Tetrahydrodipicolinate + NAD+ + H2O <=> (2S,4S)-4-Hydroxy-2,3,4,5-tetrahydrodipicolinate + NADH + H+ (R04198, EC 1.17.1.8). Catalysed by 4-hydroxy-tetrahydrodipicolinate reductase: BFS01_15130.
2,3,4,5-Tetrahydrodipicolinate <=> (2S,4S)-4-Hydroxy-2,3,4,5-tetrahydrodipicolinate. 2,3,4,5-Tetrahydrodipicolinate + NADP+ + H2O <=> (2S,4S)-4-Hydroxy-2,3,4,5-tetrahydrodipicolinate + NADPH + H+ (R04199, EC 1.17.1.8). Catalysed by 4-hydroxy-tetrahydrodipicolinate reductase: BFS01_15130.
2,3,4,5-Tetrahydrodipicolinate <=> N-Succinyl-2-L-amino-6-oxoheptanedioate. Succinyl-CoA + 2,3,4,5-Tetrahydrodipicolinate + H2O <=> CoA + N-Succinyl-2-L-amino-6-oxoheptanedioate (R04365, EC 2.3.1.117). Catalysed by 2,3,4,5-tetrahydropyridine-2,6-dicarboxylate N-succinyltransferase: BFS01_15030.
N-Succinyl-LL-2,6-diaminoheptanedioate <=> N-Succinyl-2-L-amino-6-oxoheptanedioate. N-Succinyl-LL-2,6-diaminoheptanedioate + 2-Oxoglutarate <=> N-Succinyl-2-L-amino-6-oxoheptanedioate + L-Glutamate (R04475, EC 2.6.1.17). Catalysed by acetylornithine/N-succinyldiaminopimelate aminotransferase: BFS01_01580.
3-Sulfocatechol <=> 2-Hydroxymuconate. 3-Sulfocatechol + Oxygen + H2O <=> 2-Hydroxymuconate + Sulfite (R07795, EC 1.13.11.2). Catalysed by catechol 2,3-dioxygenase: BFS01_04115.
Chloroacetaldehyde <=> Chloroacetic acid. Chloroacetaldehyde + NAD+ + H2O <=> Chloroacetic acid + NADH + H+ (R05286, EC 1.2.1.3). Catalysed by aldehyde dehydrogenase (NAD+): BFS01_13075, BFS01_14965.
Chloroacetic acid <=> Glycolate. Chloroacetic acid + H2O <=> Glycolate + Hydrochloric acid (R05287, EC 3.8.1.2). Catalysed by 2-haloacid dehalogenase: BFS01_02795.
trans-3-Chloro-2-propene-1-ol <=> trans-3-Chloroallyl aldehyde. trans-3-Chloro-2-propene-1-ol + NAD+ <=> trans-3-Chloroallyl aldehyde + NADH + H+ (R05233, EC 1.1.1.1). Catalysed by S-(hydroxymethyl)glutathione dehydrogenase / alcohol dehydrogenase: BFS01_00600; alcohol dehydrogenase, propanol-preferring: BFS01_00940.
trans-3-Chloroallyl aldehyde <=> trans-3-Chloroacrylic acid. trans-3-Chloroallyl aldehyde + H2O <=> trans-3-Chloroacrylic acid + 2 H+ (R05237, EC 1.2.1.3). Catalysed by aldehyde dehydrogenase (NAD+): BFS01_13075, BFS01_14965.
cis-3-Chloro-2-propene-1-ol <=> cis-3-Chloroallyl aldehyde. cis-3-Chloro-2-propene-1-ol + NAD+ <=> cis-3-Chloroallyl aldehyde + NADH + H+ (R05234, EC 1.1.1.1). Catalysed by S-(hydroxymethyl)glutathione dehydrogenase / alcohol dehydrogenase: BFS01_00600; alcohol dehydrogenase, propanol-preferring: BFS01_00940.
cis-3-Chloroallyl aldehyde <=> cis-3-Chloroacrylic acid. cis-3-Chloroallyl aldehyde + H2O <=> cis-3-Chloroacrylic acid + 2 H+ (R05238, EC 1.2.1.3). Catalysed by aldehyde dehydrogenase (NAD+): BFS01_13075, BFS01_14965.
3-Vinylcatechol <=> 2-Hydroxy-6-oxoocta-2,4,7-trienoate. 3-Vinylcatechol + Oxygen <=> 2-Hydroxy-6-oxoocta-2,4,7-trienoate (R05404, EC 1.13.11.2). Catalysed by catechol 2,3-dioxygenase: BFS01_04115.
Phenylpropanoate <=> cis-3-(Carboxy-ethyl)-3,5-cyclo-hexadiene-1,2-diol. Phenylpropanoate + Oxygen + NADH + H+ <=> cis-3-(Carboxy-ethyl)-3,5-cyclo-hexadiene-1,2-diol + NAD+ (R06782, EC 1.14.12.19). Catalysed by 3-phenylpropionate/trans-cinnamate dioxygenase ferredoxin reductase component: BFS01_12815.
4-Chlorocatechol <=> 5-Chloro-2-hydroxymuconic semialdehyde. 4-Chlorocatechol + Oxygen <=> 5-Chloro-2-hydroxymuconic semialdehyde (R05406, EC 1.13.11.2). Catalysed by catechol 2,3-dioxygenase: BFS01_04115.
Lactoyl-CoA <=> (S)-Lactate. Lactoyl-CoA + Acetate <=> (S)-Lactate + Acetyl-CoA (R05508, EC 2.8.3.1). Catalysed by propionate CoA-transferase: BFS01_09750.
D-Mannonate <=> 2-Dehydro-3-deoxy-D-gluconate. D-Mannonate <=> 2-Dehydro-3-deoxy-D-gluconate + H2O (R05606, EC 4.2.1.8). Catalysed by mannonate dehydratase: BFS01_12405.
1-Hydroxymethylnaphthalene <=> 1-Naphthaldehyde. 1-Hydroxymethylnaphthalene + NAD+ <=> 1-Naphthaldehyde + NADH + H+ (R06917, EC 1.1.1.1). Catalysed by S-(hydroxymethyl)glutathione dehydrogenase / alcohol dehydrogenase: BFS01_00600; alcohol dehydrogenase, propanol-preferring: BFS01_00940.
(2-Naphthyl)methanol <=> 2-Naphthaldehyde. (2-Naphthyl)methanol + NAD+ <=> 2-Naphthaldehyde + NADH + H+ (R06927, EC 1.1.1.1). Catalysed by S-(hydroxymethyl)glutathione dehydrogenase / alcohol dehydrogenase: BFS01_00600; alcohol dehydrogenase, propanol-preferring: BFS01_00940.
2-Phenylacetamide <=> Phenylacetic acid. 2-Phenylacetamide + H2O <=> Phenylacetic acid + Ammonia (R02540, EC 3.5.1.4). Catalysed by amidase: BFS01_10865, BFS01_15385.
Benzamide <=> Benzoate. Benzamide + H2O <=> Benzoate + Ammonia (R05590, EC 3.5.1.4). Catalysed by amidase: BFS01_10865, BFS01_15385.
Trinitrotoluene <=> 4-Hydroxylamino-2,6-dinitrotoluene. Trinitrotoluene + 2 NADPH + 2 H+ <=> 4-Hydroxylamino-2,6-dinitrotoluene + 2 NADP+ + H2O (R08014, EC 1.-.-.-). Catalysed by N-ethylmaleimide reductase: BFS01_12000.
Trinitrotoluene <=> 4-Hydroxylamino-2,6-dinitrotoluene. Trinitrotoluene + 2 NADH + 2 H+ <=> 4-Hydroxylamino-2,6-dinitrotoluene + 2 NAD+ + H2O (R08017, EC 1.-.-.-). Catalysed by N-ethylmaleimide reductase: BFS01_12000.
Trinitrotoluene <=> 2-Hydroxylamino-4,6-dinitrotoluene. Trinitrotoluene + 2 NADH + 2 H+ <=> 2-Hydroxylamino-4,6-dinitrotoluene + 2 NAD+ + H2O (R08042, EC 1.-.-.-). Catalysed by N-ethylmaleimide reductase: BFS01_12000.
L-Fuconate <=> 2-Dehydro-3-deoxy-L-fuconate. L-Fuconate <=> 2-Dehydro-3-deoxy-L-fuconate + H2O (R03688, EC 4.2.1.68). Catalysed by L-fuconate dehydratase: BFS01_01155.
2-Dehydro-3-deoxy-L-fuconate <=> 2,4-Diketo-3-deoxy-L-fuconate. 2-Dehydro-3-deoxy-L-fuconate + NAD+ <=> 2,4-Diketo-3-deoxy-L-fuconate + NADH + H+ (R10690, EC 1.1.1.434). Catalysed by 2-dehydro-3-deoxy-L-fuconate 4-dehydrogenase: BFS01_01145.
1D-chiro-Inositol <=> 1-Keto-D-chiro-inositol. 1D-chiro-Inositol + NAD+ <=> 1-Keto-D-chiro-inositol + NADH + H+ (R09951, EC 1.1.1.369). Catalysed by myo-inositol 2-dehydrogenase / D-chiro-inositol 1-dehydrogenase: BFS01_12895.

[Other genes on the map]
BFS01_06470: ribose ABC transporter [K02431; EC 5.1.3.29]
BFS01_04980: 2Fe-2S ferredoxin [K04755]

[Modules complete in this genome]
Pentose phosphate pathway (Pentose phosphate cycle) (M00004)
Pentose phosphate pathway, oxidative phase, glucose-6P => ribulose-5P (M00006)
Pentose phosphate pathway, non-oxidative phase, fructose-6P => ribose-5P (M00007)
Entner-Doudoroff pathway, glucose-6P => glyceraldehyde-3P + pyruvate (M00008)
Assimilatory sulfate reduction, sulfate => H2S (M00176)
Denitrification, nitrate => nitrogen (M00529)
CAM (Crassulacean acid metabolism), light (M00169)

[Related pathways]
Glycolysis / Gluconeogenesis; Citrate cycle (TCA cycle); Pentose phosphate pathway; Pentose and glucuronate interconversions; Fructose and mannose metabolism; Ascorbate and aldarate metabolism; Purine metabolism; Glycine, serine and threonine metabolism; Lysine biosynthesis; Lysine degradation; Tyrosine metabolism; Phenylalanine metabolism; Chlorocyclohexane and chlorobenzene degradation; Benzoate degradation; Phosphonate and phosphinate metabolism; Inositol phosphate metabolism; Pyruvate metabolism; Xylene degradation; Chloroalkane and chloroalkene degradation; Naphthalene degradation; Aminobenzoate degradation; Glyoxylate and dicarboxylate metabolism; Nitrotoluene degradation; Styrene degradation; Methane metabolism; Carbon fixation by Calvin cycle; Other carbon fixation pathways; Vitamin B6 metabolism; Nicotinate and nicotinamide metabolism; Pinene, camphor and geraniol degradation; Nitrogen metabolism; Sulfur metabolism; Caprolactam degradation
